One subsystem of Silicibacter_pomeroyi_DSS-3_SEED_model (yw595/SEED), a genome-scale metabolic model of Ruegeria pomeroyi: 6 reactions and 9 genes.

reaction | equation | compartment | EC | gene rule | PMID
L-Aspartate ammonia-lyase | L-Aspartate <=> NH3 + Fumarate | cytosol | 4.3.1.1 | peg.3131 | -
L-Glutamate:ammonia ligase (ADP-forming) | ATP + NH3 + L-Glutamate => ADP + Phosphate + L-Glutamine + H+ | cytosol | 6.3.1.2 | (peg.1983) or (peg.2607) | -
L-Glutamate:ferredoxin oxidoreductase (transaminating) | 2 L-Glutamate + 2 Oxidizedferredoxin <=> 2-Oxoglutarate + L-Glutamine + 2 H+ + 2 Reducedferredoxin | cytosol | 1.4.7.1 | peg.3740 | -
L-Glutamate:NAD+ oxidoreductase (deaminating) | H2O + NAD + L-Glutamate <=> NADH + NH3 + 2-Oxoglutarate + H+ | cytosol | 1.4.1.2 | peg.2150 | -
L-Aspartate:2-oxoglutarate aminotransferase | 2-Oxoglutarate + L-Aspartate <=> L-Glutamate + Oxaloacetate | cytosol | 2.6.1.1 | (peg.1677) or (peg.3650) | -
L-Glutamate racemase | L-Glutamate <=> D-Glutamate | cytosol | 5.1.1.3 | (peg.2281) or (peg.4059) | -

Subsystem: Glutamine, Glutamate, Aspartate and Asparagine Biosynthesis